One subsystem of Path2Models BMID000000141748, a genome-scale metabolic model of Microbacterium testaceum (strain StLB037): 1 reaction and 1 gene.
The model assigns no subsystems; reactions are grouped by the KEGG pathway of their KEGG reaction, so a group may be only a fragment of its pathway. Arrows are two-way because the pipeline did not curate directions.

- Dimethylallyl diphosphate + polynucleotide <-> diphosphate(3-) + tRNA containing 6-isopentenyladenosine in the intracellular. delta2-isopentenyl-diphosphate:tRNA isopentenyltransferase (EC 2.5.1.75, 2.5.1.8), encoded by MTES_0301.

Subsystem: Zeatin biosynthesis